# Mismatch repair - Mycoplasmoides genitalium M2321
KEGG pathway mgc03430
Organism: Mycoplasmoides genitalium M2321 (Prokaryotes > Bacteria > Mycoplasmatota > Mycoplasmoides)
Derived from the reference map by orthology, which does not show that the pathway is active here.
Only part of this genome's gene assignments is listed here.
Class: Genetic Information Processing > Replication and repair

[Genes]
CM9_01495: DNA ligase (NAD+) [K01972; EC 6.5.1.2]
CM9_01555: DNA polymerase III subunit alpha [K02337; EC 2.7.7.7]
CM9_00005: DNA polymerase III subunit beta [K02338; EC 2.7.7.7]
CM9_01870: DNA polymerase III subunit delta [K02340; EC 2.7.7.7]
CM9_00035: DNA polymerase III subunit delta' [K02341; EC 2.7.7.7]
CM9_02495: DNA polymerase III subunit gamma/tau [K02343; EC 2.7.7.7]
CM9_00510: single-strand DNA-binding protein [K03111]
CM9_01440: ATP-dependent DNA helicase UvrD/PcrA/SRS2 [K03657; EC 5.6.2.4]
CM9_00150: DNA polymerase III subunit alpha, Gram-positive type [K03763; EC 2.7.7.7]
